Cardiolipin Biosynthesis CL(18:2(9Z,12Z)/18:1(9Z)/16:0/20:4(5Z,8Z,11Z,14Z)) (PW300811)

Organism: Mus musculus
Category: Metabolic
Propagated by homology from PW219100

Summary:
Cardiolipin (CL) is an important component of the inner mitochondrial membrane where it constitutes about 20% of the total lipid composition. It is essential for the optimal function of numerous enzymes that are involved in mitochondrial energy metabolism (Wikipedia). Cardiolipin biosynthesis occurs mainly in the mitochondria, but there also exists an alternative synthesis route for CDP-diacylglycerol that takes place in the endoplasmic reticulum. This second route may supplement this pathway. All membrane-localized enzymes are coloured dark green in the image. First, dihydroxyacetone phosphate (or glycerone phosphate) from glycolysis is used by the cytosolic enzyme glycerol-3-phosphate dehydrogenase [NAD(+)] to synthesize sn-glycerol 3-phosphate. Second, the mitochondrial outer membrane enzyme glycerol-3-phosphate acyltransferase esterifies an acyl-group to the sn-1 position of sn-glycerol 3-phosphate to form 1-acyl-sn-glycerol 3-phosphate (lysophosphatidic acid or LPA). Third, the enzyme 1-acyl-sn-glycerol-3-phosphate acyltransferase converts LPA into phosphatidic acid (PA or 1,2-diacyl-sn-glycerol 3-phosphate) by esterifying an acyl-group to the sn-2 position of the glycerol backbone. PA is then transferred to the inner mitochondrial membrane to continue cardiolipin synthesis. Fourth, magnesium-dependent phosphatidate cytidylyltransferase catalyzes the conversion of PA into CDP-diacylglycerol. Fifth, CDP-diacylglycerol--glycerol-3-phosphate 3-phosphatidyltransferase synthesizes phosphatidylglycerophosphate (PGP). Sixth, phosphatidylglycerophosphatase and protein-tyrosine phosphatase dephosphorylates PGP to form phosphatidylglycerol (PG). Last, cardiolipin synthase catalyzes the synthesis of cardiolipin by transferring a phosphatidyl group from a second CDP-diacylglycerol to PG. It requires a divalent metal cation cofactor.

Reactions among these elements:
1. Dihydroxyacetone phosphate + NADH => Glycerol 3-phosphate + NAD; enzyme: Glycerol-3-phosphate dehydrogenase [NAD(+)], cytoplasmic (Gpd1)
2. Linoleoyl-CoA + Glycerol 3-phosphate => Coenzyme A + LysoPA(18:2(9Z,12Z)/0:0); enzyme: Glycerol-3-phosphate acyltransferase (Gpam), glycerol-3-phosphate acyltransferase
3. LysoPA(18:2(9Z,12Z)/0:0) + Oleoyl-CoA => PA(18:2(9Z,12Z)/18:1(9Z)) + Coenzyme A; enzyme: 1-Acyl-sn-glycerol-3-phosphate acyltransferase epsilon (Agpat5)
4. Cytidine triphosphate + PA(18:2(9Z,12Z)/18:1(9Z)) => Pyrophosphate + CDP-DG(18:2(9Z,12Z)/18:1(9Z)); enzyme: Phosphatidate cytidylyltransferase 2 (Cds2)
5. CDP-DG(18:2(9Z,12Z)/18:1(9Z)) + Glycerol 3-phosphate => PGP(18:2(9Z,12Z)/18:1(9Z)) + Cytidine monophosphate; enzyme: CDP-diacylglycerol--glycerol-3-phosphate 3-phosphatidyltransferase, mitochondrial (Pgs1)

Proteins:
Glycerol-3-phosphate dehydrogenase [NAD(+)], cytoplasmic (Gpd1, P13707); Glycerol-3-phosphate dehydrogenase [NAD(+)], cytoplasmic (Gpd1, Q5DTS5); 1-Acyl-sn-glycerol-3-phosphate acyltransferase epsilon (Agpat5, Q9D1E8); 1-acyl-sn-glycerol-3-phosphate acyltransferase epsilon (Agpat5, Q8CGN6); Phosphatidate cytidylyltransferase 2 (Cds2, Q99L43); Phosphatidate cytidylyltransferase 2 (Cds2, Q6NSU1); CDP-diacylglycerol--glycerol-3-phosphate 3-phosphatidyltransferase, mitochondrial (Pgs1, Q8BHF7); CDP-diacylglycerol--glycerol-3-phosphate 3-phosphatidyltransferase, mitochondrial (Pgs1, Q8R4R7); Phosphatidylglycerophosphatase and protein-tyrosine phosphatase 1 (Ptpmt1, Q66GT5); Phosphatidylglycerophosphatase and protein-tyrosine phosphatase 1 (Ptpmt1, Q9D622); Glycerol-3-phosphate acyltransferase; Cardiolipin synthase

Genes in the diagram:
Gpam, Crls1

Metabolites:
CDP-DG(16:0/20:4(5Z,8Z,11Z,14Z)); CDP-DG(18:2(9Z,12Z)/18:1(9Z)); Coenzyme A; Cytidine monophosphate; Cytidine triphosphate; Dihydroxyacetone phosphate; Glycerol 3-phosphate; Hydrogen Ion; Linoleoyl-CoA; LysoPA(18:2(9Z,12Z)/0:0); NAD; NADH; Oleoyl-CoA; PA(18:2(9Z,12Z)/18:1(9Z)); PG(16:0/16:0); PGP(18:2(9Z,12Z)/18:1(9Z)); Phosphate; Pyrophosphate; Water